KEGGMatrix (TheMEMOLab/SalmonMicrobialGenomeAtlas_SMGA): Phenylpropanoid biosynthesis
Organism: an organism or community that the file does not name
70 reactions.
The model file names no subsystems; reactions are grouped by the subsystem or pathway that their identifiers have in BiGG, VMH, KEGG or MetaCyc, so a group may be only a fragment of its pathway.

1. 4-Hydroxycinnamyl aldehyde:NADP+ oxidoreductase (CoA-cinnamoylating) (R01615)
   CoA + NADP+ + p-Coumaraldehyde <-> H+ + NADPH + P coumaroyl CoA C30H38N7O18P3S1  (cytosol)

2. 4-Coumaroyl-CoA:shikimate O-(hydroxycinnamoyl)transferase (R02416)
   P coumaroyl CoA C30H38N7O18P3S1 + skm <-> CoA + 4-Coumaroylshikimate  (cytosol)

3. trans-5-O-(4-coumaroyl)-D-shikimate,NADPH:oxygen oxidoreductase (R06582)
   O2 + H+ + NADPH + 4-Coumaroylshikimate <-> H2O + NADP+ + 5-O-Caffeoylshikimic acid  (cytosol)

4. 5-O-caffeoylshikimic acid:shikimate hydroxycinnamoyltransferase (R07433)
   CoA + 5-O-Caffeoylshikimic acid <-> Caffeoyl-CoA + skm  (cytosol)

5. 3,4-Dihydroxyphenylacetaldehyde:NADP+ oxidoreductase (R01941)
   CoA + NADP+ + Caffeyl aldehyde <-> H+ + NADPH + Caffeoyl-CoA  (cytosol)

6. 3,4-Dihydroxy-trans-cinnamate:CoA ligase (AMP-forming) (R01943)
   ATP C10H12N5O13P3 + CoA + Caffeate <-> Diphosphate + AMP C10H12N5O7P + Caffeoyl-CoA  (cytosol)

7. Caffeoyl-CoA:quinate O-(hydroxycinnamoyl)transferase (R01945)
   quin + Caffeoyl-CoA <-> CoA + Chlorogenate  (cytosol)

8. trans-5-O-(4-coumaroyl)-D-quinate,NADPH:oxygen oxidoreductase (R04342)
   O2 + H+ + NADPH + p-Coumaroyl quinic acid <-> H2O + NADP+ + Chlorogenate  (cytosol)

9. p-coumaroyl-CoA:quinate hydroxycinnamoyltransferase (R07432)
   P coumaroyl CoA C30H38N7O18P3S1 + quin <-> CoA + p-Coumaroyl quinic acid  (cytosol)

10. trans-cinnamate,NADPH:oxygen oxidoreductase (4-hydroxylating) (R08815)
   O2 + H+ + NADPH + Cinnamoyl-CoA <-> H2O + NADP+ + P coumaroyl CoA C30H38N7O18P3S1  (cytosol)

11. R08983
   3 P coumaroyl CoA C30H38N7O18P3S1 + spmd <-> 3 CoA + N1,N5,N10-Tricoumaroyl spermidine  (cytosol)

12. R08984
   N1,N5,N10-Tricoumaroyl spermidine <-> N1,N5,N10-Tricaffeoyl spermidine  (cytosol)

13. R08985
   N1,N5,N10-Tricaffeoyl spermidine <-> N1,N5,N10-Triferuloyl spermidine  (cytosol)

14. R08986
   N1,N5,N10-Triferuloyl spermidine <-> N1,N5,N10-Tri-(hydroxyferuloyl)-spermidine  (cytosol)

15. R08987
   amet + N1,N5,N10-Tri-(hydroxyferuloyl)-spermidine <-> S-Adenosyl-L-homocysteine + N1,N5-Tri-di(hydroxyferuloyl)-N10-sinapoyl-spermidine  (cytosol)

16. S-Adenosyl-L-methionine:3,4-dihydroxy-trans-cinnamate (R02379)
   amet + 5-Hydroxyferulate <-> S-Adenosyl-L-homocysteine + Sinapate  (cytosol)

17. Sinapate:CoA ligase (AMP-forming) (R02221)
   ATP C10H12N5O13P3 + CoA + Sinapate <-> Diphosphate + AMP C10H12N5O7P + Sinapoyl-CoA  (cytosol)

18. 2-Aminomuconate aminohydrolase (R02220)
   CoA + NADP+ + Sinapaldehyde <-> H+ + NADPH + Sinapoyl-CoA  (cytosol)

19. S-adenosyl-L-methionine:caffeoyl-CoA 3-O-methyltransferase (R06578)
   amet + 5-Hydroxyferuloyl-CoA <-> S-Adenosyl-L-homocysteine + Sinapoyl-CoA  (cytosol)

20. S-Adenosyl-L-methionine:3,4-dihydroxy-trans-cinnamate (R03366)
   amet + Caffeate <-> S-Adenosyl-L-homocysteine + Ferulate  (cytosol)

21. Ferulate:CoA ligase (AMP-forming) (R02194)
   ATP C10H12N5O13P3 + CoA + Ferulate <-> Diphosphate + AMP C10H12N5O7P + Feruloyl-CoA  (cytosol)

22. Coniferyl aldehyde:NADP+ oxidoreductase (CoA-cinnamoylating) (R02193)
   CoA + NADP+ + Ferulaldehyde <-> H+ + NADPH + Feruloyl-CoA  (cytosol)

23. rxn04438 (R06584)
   Feruloyl-CoA <-> 5-Hydroxyferuloyl-CoA  (cytosol)

24. cinnamaldehyde:NADP+ oxidoreductase (CoA-cinnamoylating) (R06569)
   H+ + NADPH + 5-Hydroxyferuloyl-CoA <-> CoA + NADP+ + 5-Hydroxyconiferaldehyde  (cytosol)

25. cinnamyl-alcohol:NADP+ oxidoreductase (R06570)
   H+ + NADPH + 5-Hydroxyconiferaldehyde <-> NADP+ + 5-Hydroxyconiferyl alcohol  (cytosol)

26. rxn04427 (R06573)
   O2 + H+ + NADPH + Coniferol <-> H2O + NADP+ + 5-Hydroxyconiferyl alcohol  (cytosol)

27. S-adenosyl-L-methionine:3,4-dihydroxy-trans-cinnamate (R06577)
   amet + 5-Hydroxyconiferyl alcohol <-> S-Adenosyl-L-homocysteine + Sinapyl alcohol  (cytosol)

28. Syringin beta-D-glucosidase (R03604)
   H2O + Syringin <-> D-Glucose + Sinapyl alcohol  (cytosol)

29. Coniferin beta-D-glucosidase (R02595)
   H2O + Coniferin <-> D-Glucose + Coniferol  (cytosol)

30. 1-O-(4-Hydroxy-3,5-dimethoxycinnamoyl)-beta-D-glucose:choline (R03075)
   D-Glucose + Sinapine <-> 1-O-Sinapoyl-beta-D-glucose + chol  (cytosol)

31. UDPglucose:sinapate D-glucosyltransferase (R02380)
   udpg + Sinapate <-> 1-O-Sinapoyl-beta-D-glucose + UDP C9H11N2O12P2  (cytosol)

32. 1-O-Sinapoyl-beta-D-glucose:(S)-malate O-sinapoyltransferase (R03323)
   1-O-Sinapoyl-beta-D-glucose + mal-L <-> D-Glucose + Sinapoyl malate  (cytosol)

33. 4-Hydroxycinnamyl alcohol 4-D-glucoside beta-D-glucosidase (R04006)
   H2O + p-Coumaryl alcohol 4-O-glucoside <-> D-Glucose + p-Coumaryl alcohol  (cytosol)

34. beta-D-Glucosyl-2-coumarinate glucohydrolase (R04998)
   H2O + Cis-beta-D-Glucosyl-2-hydroxycinnamate <-> D-Glucose + Cis-2-Hydroxy cinnamate  (cytosol)

35. rxn03403 (R04999)
   Cis-2-Hydroxy cinnamate <-> H2O + Coumarin; 2H-1-Benzopyran-2-one  (cytosol)

36. UDPglucose:coniferyl-alcohol 4'-beta-D-glucosyltransferase (R04005)
   udpg + p-Coumaryl alcohol <-> UDP C9H11N2O12P2 + p-Coumaryl alcohol 4-O-glucoside  (cytosol)

37. UDPglucose:coniferyl-alcohol 4'-beta-D-glucosyltransferase (R02594)
   udpg + Coniferol <-> UDP C9H11N2O12P2 + Coniferin  (cytosol)

38. UDPglucose:scopoletin O-beta-D-glucosyltransferase (R03594)
   udpg + Scopoletin <-> UDP C9H11N2O12P2 + Scopolin  (cytosol)

39. UDPglucose:coniferyl-alcohol 4'-beta-D-glucosyltransferase (R03605)
   udpg + Sinapyl alcohol <-> UDP C9H11N2O12P2 + Syringin  (cytosol)

40. UDPglucose:trans-2-hydroxycinnamate O-beta-D-glucosyltransferase (R03710)
   udpg + trans-2-Hydroxycinnamate <-> UDP C9H11N2O12P2 + beta-D-Glucosyl-2-coumarate  (cytosol)

41. rxn03203 (R04686)
   beta-D-Glucosyl-2-coumarate <-> Cis-beta-D-Glucosyl-2-hydroxycinnamate  (cytosol)

42. Donor:hydrogen-peroxide oxidoreductase (R04007)
   p-Coumaryl alcohol <-> p-Hydroxyphenyl lignin  (cytosol)

43. rxn04434 (R06580)
   p-Coumaryl alcohol <-> Caffeyl alcohol  (cytosol)

44. cinnamyl-alcohol:NADP+ oxidoreductase (R06571)
   H+ + NADPH + Caffeyl aldehyde <-> NADP+ + Caffeyl alcohol  (cytosol)

45. S-adenosyl-L-methionine:3,4-dihydroxy-trans-cinnamate (R06575)
   amet + Caffeyl alcohol <-> S-Adenosyl-L-homocysteine + Coniferol  (cytosol)

46. coniferyl alcohol:NADP+ oxidoreductase (R02593)
   NADP+ + Coniferol <-> H+ + NADPH + Ferulaldehyde  (cytosol)

47. Coniferyl aldehyde:NAD oxidoreductase (R05700)
   H2O + NAD+ + Ferulaldehyde <-> H+ + NADH + Ferulate  (cytosol)

48. rxn02556 (R03580)
   Ferulate <-> Scopoletin  (cytosol)

49. Coniferyl aldehyde:NADP oxidoreductase (R05701)
   H2O + NADP+ + Ferulaldehyde <-> H+ + NADPH + Ferulate  (cytosol)

50. rxn02554 (R07440)
   O2 + H+ + NADPH + Ferulate <-> H2O + NADP+ + 5-Hydroxyferulate  (cytosol)

51. 4-coumarate:CoA ligase (AMP-forming) (R06583)
   ATP C10H12N5O13P3 + CoA + 5-Hydroxyferulate <-> Diphosphate + AMP C10H12N5O7P + 5-Hydroxyferuloyl-CoA  (cytosol)

52. rxn04426 (R06572)
   O2 + H+ + NADPH + Ferulaldehyde <-> H2O + NADP+ + 5-Hydroxyconiferaldehyde  (cytosol)

53. S-adenosyl-L-methionine:3,4-dihydroxy-trans-cinnamate (R06576)
   amet + 5-Hydroxyconiferaldehyde <-> S-Adenosyl-L-homocysteine + Sinapaldehyde  (cytosol)

54. Sinapyl alcohol:NADP+ oxidoreductase (R03918)
   NADP+ + Sinapyl alcohol <-> H+ + NADPH + Sinapaldehyde  (cytosol)

55. sinapoyl aldehyde:NAD oxidoreductase (R07441)
   H2O + NAD+ + Sinapaldehyde <-> H+ + NADH + Sinapate  (cytosol)

56. Sinapoylcholine sinapohydrolase (R02381)
   H2O + Sinapine <-> chol + Sinapate  (cytosol)

57. sinapoyl aldehyde:NADP oxidoreductase (R07442)
   H2O + NADP+ + Sinapaldehyde <-> H+ + NADPH + Sinapate  (cytosol)

58. caffeic aldehyde:3,4-dihydroxy-trans-cinnamate 3-O-methyltransferase (R06574)
   amet + Caffeyl aldehyde <-> S-Adenosyl-L-homocysteine + Ferulaldehyde  (cytosol)

59. S-adenosyl-L-methionine:isoeugenol O-methyltransferase (R07240)
   amet + Isoeugenol <-> S-Adenosyl-L-homocysteine + Isomethyleugenol  (cytosol)

60. Donor:hydrogen-peroxide oxidoreductase (R02596)
   Coniferol <-> Guaiacyl lignin  (cytosol)

61. 4-Coumaryl alcohol:NADP+ oxidoreductase (R07437)
   H+ + NADPH + p-Coumaraldehyde <-> NADP+ + p-Coumaryl alcohol  (cytosol)

62. Donor:hydrogen-peroxide oxidoreductase (R03919)
   Sinapyl alcohol <-> Syringyl lignin  (cytosol)

63. donor:hydrogen-peroxide oxidoreductase (R07443)
   5-Hydroxyconiferyl alcohol <-> 5-Hydroxy-guaiacyl lignin  (cytosol)

64. trans-Cinnamate:CoA ligase (AMP-forming) (R02255)
   ATP C10H12N5O13P3 + CoA + Trans-Cinnamate <-> Diphosphate + AMP C10H12N5O7P + Cinnamoyl-CoA  (cytosol)

65. cinnamaldehyde:NADP+ oxidoreductase (CoA-cinnamoylating) (R02506)
   CoA + NADP+ + Cinnamaldehyde <-> H+ + NADPH + Cinnamoyl-CoA  (cytosol)

66. phenylacrylic acid decarboxylase (R02952)
   4-Coumarate <-> CO2 + 4-Vinylphenol  (cytosol)

67. rxn04433 (R06579)
   p-Coumaraldehyde <-> Caffeyl aldehyde  (cytosol)

68. p-coumarate 3-hydroxylase (R07826)
   4-Coumarate <-> Caffeate  (cytosol)

69. 3,4-Dihydroxy-trans-cinnamate:oxygen 3,4-oxidoreductase (R03365)
   O2 + Caffeate <-> 3-(2-Carboxyethenyl)-cis,cis-muconate  (cytosol)

70. rxn02415 (R03367)
   Caffeate <-> CO2 + 3,4-Dihydroxystyrene  (cytosol)